Fructose and mannose metabolism in Enterococcus faecium E1590
Subsystem of AGORA2 Enterococcus faecium E1590, a genome-scale metabolic model of Enterococcus faecium E1590, version 2.01. It holds 12 reactions and 15 genes.

reaction | equation | compartment | EC | gene rule | PMID
D-Fructose 1-Phosphate D-Glyceraldehyde-3-Phosphate-Lyase | D-Fructose 1-phosphate <-> Dihydroxyacetone phosphate + D-Glyceraldehyde | cytosol | 4.1.2.13 | OIE_RS16220 or OIE_RS20360 | -
Rhamnulose-1-phosphate aldolase | L-Rhamnulose 1-phosphate <-> Dihydroxyacetone phosphate + (S)-lactaldehyde | cytosol | 4.1.2.19 | OIE_RS15635 | -
Hexokinase (D-Mannose:ATP) | ATP + D-Mannose -> ADP + proton + D-Mannose 6-phosphate | cytosol | 2.7.1.1, 2.7.1.7 | - | -
Mannose-6-Phosphate Isomerase | D-Mannose 6-phosphate <-> D-Fructose 6-phosphate | cytosol | 5.3.1.8 | OIE_RS17265 | -
mannitol-1-phosphate 5-dehydrogenase | D-Mannitol 1-phosphate + Nicotinamide adenine dinucleotide <-> D-Fructose 6-phosphate + proton + Nicotinamide adenine dinucleotide - reduced | cytosol | 1.1.1.17 | OIE_RS17225 | -
sorbitol-6-phosphate dehydrogenase | Nicotinamide adenine dinucleotide + D-Sorbitol 6-phosphate <-> D-Fructose 6-phosphate + proton + Nicotinamide adenine dinucleotide - reduced | cytosol | 1.1.1.140 | OIE_RS14105 | -
Phosphomannomutase | D-Mannose 1-phosphate <-> D-Mannose 6-phosphate | cytosol | 5.4.2.8 | OIE_RS11215 | -
Alpha-galactosidase (EC 3.2.1.22) | Water + mannotriose (beta-1,4) <-> D-Galactose + Melibiose | cytosol | 3.2.1.22 | OIE_RS19260 or OIE_RS08060 or OIE_RS0106515 or OIE_RS19280 or OIE_RS19380 | -
L-rhamnose isomerase | L-Rhamnose <-> L-Rhamnulose | cytosol | 5.3.1.14 | OIE_RS15630 | -
rhamnulokinase | ATP + L-Rhamnulose -> ADP + proton + L-Rhamnulose 1-phosphate | cytosol | 2.7.1.5 | OIE_RS15625 | -
xylose isomerase | D-glucose <-> D-Fructose | cytosol | 5.3.1.5 | OIE_RS18550 | -
Hexokinase (D-Fructose:ATP) | ATP + D-Fructose -> ADP + D-Fructose 6-phosphate + proton | cytosol | 2.7.1.1, 2.7.1.4 | - | -